Valine, leucine and isoleucine biosynthesis in Gardnerella vaginalis JCP8522
Subsystem of 1261071.4 (emmamglass/Gardnerella_Pangenome), a genome-scale metabolic model of Gardnerella vaginalis JCP8522. It holds 3 reactions and 3 genes.
The model file names no subsystems; reactions are grouped by the subsystem or pathway that their identifiers have in BiGG, VMH, KEGG or MetaCyc, so a group may be only a fragment of its pathway.
Identifiers like gvg:HMPREF0421_20896 are KEGG genes, often of other species, which seem to stand in for this genome's matching genes.

1. Acetolactate Synthase (rxn27667_c), EC 2.2.1.6
   Pyruvate + H+ + 2-Oxobutyrate <-> CO2 + 2-Aceto-2-hydroxybutanoate  (cytosol)
   Genes: gvg:HMPREF0421_20896

2. (S)-2-acetolactate pyruvate-lyase (carboxylating) (rxn30334_c), EC 2.2.1.6, 4.1.3.18
   2 Pyruvate + H+ -> CO2 + (2S)-2-hydroxy-2-methyl-3-oxobutanoate  (cytosol)
   Genes: gvg:HMPREF0421_20896

3. Valine--Pyruvate Aminotransferase (rxn29946_c), EC 2.6.1.66
   Pyruvate + L-Valine <-> 3-Methyl-2-oxobutanoate + L-Alanine  (cytosol)
   Genes: gvg:HMPREF0421_20798 or gvh:HMPREF9231_0108